One subsystem of Path2Models BMID000000141898, a genome-scale metabolic model of Rickettsia slovaca str. D-CWPP: 4 reactions and 2 genes.
The model assigns no subsystems; reactions are grouped by the KEGG pathway of their KEGG reaction, so a group may be only a fragment of its pathway. Arrows are two-way because the pipeline did not curate directions.

1. protein N6-(octanoyl)lysine:sulfur sulfurtransferase, EC 2.8.1.8
   2 5'-deoxyadenosine + 2 L-methionine zwitterion + a [lipoyl-carrier protein] N6-lipoyl-L-lysine <-> 2 S-adenosyl-L-methionine + Protein N6-(octanoyl)lysine + 2 a sulfur acceptor  (intracellular)
   Genes: MC3_06420

2. octanoyl-[acp]:protein N6-octanoyltransferase, EC 2.3.1.181
   apoprotein + octanoyl-[acyl-carrier protein] <-> Protein N6-(octanoyl)lysine + holo-[acyl-carrier protein]  (intracellular)
   Genes: MC3_07545

3. lipoyl-[acp]:protein N6-lipoyltransferase, EC 2.3.1.181
   holo-[acyl-carrier protein] + a [lipoyl-carrier protein] N6-lipoyl-L-lysine <-> Lipoyl-[acp] + apoprotein  (intracellular)
   Genes: MC3_07545

4. octanoyl-[acp]:sulfur sulfurtransferase, EC 2.8.1.8
   2 5'-deoxyadenosine + 2 L-methionine zwitterion + Lipoyl-[acp] <-> 2 S-adenosyl-L-methionine + 2 a sulfur acceptor + octanoyl-[acyl-carrier protein]  (intracellular)
   Genes: MC3_06420

Genes: MC3_06420, MC3_07545

Subsystem: Lipoic acid metabolism